Glycerophospholipid metabolism in Stutzerimonas stutzeri
Subsystem of KBase model GCF_000590475.1, a genome-scale metabolic model of Stutzerimonas stutzeri. It holds 105 reactions and 22 genes.
The model file names no subsystems; reactions are grouped by the subsystem or pathway that their identifiers have in BiGG, VMH, KEGG or MetaCyc, so a group may be only a fragment of its pathway.

1. Lysophospholipase L1 (2-acylglycerophosphoethanolamine, n-C16:1) (periplasm), EC 3.1.1.5
   H2O + 1-Acyl-sn-glycero-3-phosphoethanolamine hexadec-9-enoyl ⇌ H+ + Glycerophosphoethanolamine + hexadecenoate  (cytosol)
   Genes: CH92_RS20640

2. Lysophospholipase L2 (2-acylglycerophosphoethanolamine, n-C12:0), EC 3.1.1.5
   H2O + 2-Acyl-sn-glycero-3-phosphoethanolamine dodecanoyl ⇌ H+ + Glycerophosphoethanolamine + ddca  (cytosol)
   Genes: CH92_RS20640

3. Lysophospholipase L1 (2-acylglycerophosphoethanolamine, n-C18:1) (periplasm), EC 3.1.1.5
   H2O + L-2-Lysophosphatidylethanolamine ⇌ H+ + Glycerophosphoethanolamine + octadecenoate  (cytosol)
   Genes: CH92_RS20640

4. Lysophospholipase L2 (2-acylglycerophosphoethanolamine, n-C16:0), EC 3.1.1.5
   H2O + 2-Acyl-sn-glycero-3-phosphoethanolamine (n-C16:0) ⇌ H+ + Palmitate + Glycerophosphoethanolamine  (cytosol)
   Genes: CH92_RS20640

5. Lysophospholipase L1 (2-acylglycerophosphotidate, n-C16:0) (periplasm), EC 3.1.1.5
   H2O + 1-hexadecanoyl-sn-glycerol 3-phosphate ⇌ 2 H+ + Glycerol-3-phosphate + Palmitate  (cytosol)
   Genes: CH92_RS20640

6. Lysophospholipase L2 (2-acylglycerophosphotidate, n-C12:0), EC 3.1.1.5
   H2O + 2-dodecanoyl-sn-glycerol 3-phosphate ⇌ 2 H+ + Glycerol-3-phosphate + ddca  (cytosol)
   Genes: CH92_RS20640

7. Lysophospholipase L1 (2-acylglycerophosphotidate, n-C12:0) (periplasm), EC 3.1.1.5
   H2O + 1-dodecanoyl-sn-glycerol 3-phosphate ⇌ H+ + Glycerol-3-phosphate + ddca  (cytosol)
   Genes: CH92_RS20640

8. Lysophospholipase L2 (2-acylglycerophosphotidate, n-C18:1), EC 3.1.1.5
   H2O + 2-octadec-11-enoyl-sn-glycerol 3-phosphate ⇌ 2 H+ + Glycerol-3-phosphate + octadecenoate  (cytosol)
   Genes: CH92_RS20640

9. Lysophospholipase L1 (2-acylglycerophosphotidate, n-C18:1) (periplasm), EC 3.1.1.5
   H2O + 1-octadec-11-enoyl-sn-glycerol 3-phosphate ⇌ 2 H+ + Glycerol-3-phosphate + octadecenoate  (cytosol)
   Genes: CH92_RS20640

10. sn-Glycerol-3-phosphate:NADP+ 2-oxidoreductase, EC 1.1.1.94
   NADP + Glycerol-3-phosphate ⇌ NADPH + H+ + Glycerone-phosphate  (cytosol)
   Genes: CH92_RS08715

11. sn-Glycerol-3-phosphate:NAD+ 2-oxidoreductase, EC 1.1.1.8, 1.1.1.94
   NAD + Glycerol-3-phosphate ⇌ NADH + H+ + Glycerone-phosphate  (cytosol)
   Genes: CH92_RS08715

12. sn-Glycerol-3-phosphate:(acceptor) 2-oxidoreductase, EC 1.1.5.3, 1.1.99.5
   FAD + H+ + Glycerol-3-phosphate ⇌ Glycerone-phosphate + FADH2  (cytosol)
   Genes: CH92_RS14690

13. glycerol-3-phosphate acyltransferase (C18:0), EC 2.3.1.15
   H+ + Glycerol-3-phosphate + Octadecanoyl-ACP → ACP + 1-octadecanoyl-sn-glycerol 3-phosphate  (cytosol)
   Genes: CH92_RS14130 or (CH92_RS06740 and CH92_RS02680)

14. Lysophospholipase L1 (2-acylglycerophosphotidate, n-C18:0) (periplasm), EC 3.1.1.5
   H2O + 1-octadecanoyl-sn-glycerol 3-phosphate ⇌ H+ + Glycerol-3-phosphate + ocdca  (cytosol)
   Genes: CH92_RS20640

15. Phosphatidylglycerol synthase (n-C16:0), EC 2.7.8.5
   Glycerol-3-phosphate + CDP-1,2-dihexadecanoylglycerol ⇌ CMP + Phosphatidylglycerophosphate dihexadecanoyl  (cytosol)
   Genes: CH92_RS10860 and CH92_RS01455

16. phosphatidylglycerol phosphate phosphatase (n-C16:0), EC 3.1.3.27
   H2O + Phosphatidylglycerophosphate dihexadecanoyl → Phosphate + H+ + Phosphatidylglycerol dihexadecanoyl  (cytosol)
   Genes: CH92_RS17915

17. Phosphatidylglycerol synthase (n-C18:1), EC 2.7.8.5
   Glycerol-3-phosphate + CDP-1,2-dioctadec-11-enoylglycerol ⇌ CMP + Phosphatidylglycerophosphate dioctadec-11-enoyl  (cytosol)
   Genes: CH92_RS10860 and CH92_RS01455

18. phosphatidylglycerol phosphate phosphatase (n-C18:1), EC 3.1.3.27
   H2O + Phosphatidylglycerophosphate dioctadec-11-enoyl → Phosphate + H+ + Phosphatidylglycerol dioctadec-11-enoyl  (cytosol)
   Genes: CH92_RS17915

19. Lysophospholipase L2 (2-acylglycerophosphotidate, n-C18:0), EC 3.1.1.5
   H2O + 2-octadecanoyl-sn-glycerol 3-phosphate ⇌ 2 H+ + Glycerol-3-phosphate + ocdca  (cytosol)
   Genes: CH92_RS20640

20. Lysophospholipase L2 (2-acylglycerophosphotidate, n-C16:1), EC 3.1.1.5
   H2O + 2-hexadec-9-enoyl-sn-glycerol 3-phosphate ⇌ 2 H+ + Glycerol-3-phosphate + hexadecenoate  (cytosol)
   Genes: CH92_RS20640

21. glycerol-3-phosphate acyltransferase (C12:0), EC 2.3.1.15
   Glycerol-3-phosphate + Dodecanoyl-ACP → ACP + 1-dodecanoyl-sn-glycerol 3-phosphate  (cytosol)
   Genes: CH92_RS14130 or (CH92_RS06740 and CH92_RS02680)

22. 1-tetradecanoyl-sn-glycerol 3-phosphate O-acyltransferase (n-C12:0), EC 2.3.1.51
   H+ + Dodecanoyl-ACP + 1-dodecanoyl-sn-glycerol 3-phosphate → ACP + 1,2-didodecanoyl-sn-glycerol 3-phosphate  (cytosol)
   Genes: CH92_RS01460 and CH92_RS04925 and CH92_RS00030

23. CDP-diacylglycerol synthetase (n-C12:0), EC 2.7.7.41
   CTP + 1,2-didodecanoyl-sn-glycerol 3-phosphate ⇌ PPi + H+ + CDP-1,2-didodecanoylglycerol  (cytosol)
   Genes: CH92_RS01465 and CH92_RS06245

24. Phosphatidylserine syntase (n-C12:0), EC 2.7.8.8
   L-Serine + CDP-1,2-didodecanoylglycerol → CMP + 2 H+ + phosphatidylserine didodecanoyl  (cytosol)
   Genes: CH92_RS16330

25. Phosphatidylserine decarboxylase (n-C12:0), EC 4.1.1.65
   2 H+ + phosphatidylserine didodecanoyl ⇌ CO2 + phosphatidylethanolamine didodecanoyl  (cytosol)
   Genes: CH92_RS18470

26. Phosphatidylglycerol synthase (n-C12:0), EC 2.7.8.5
   Glycerol-3-phosphate + CDP-1,2-didodecanoylglycerol ⇌ CMP + Phosphatidylglycerophosphate didodecanoyl  (cytosol)
   Genes: CH92_RS10860 and CH92_RS01455

27. phosphatidylglycerol phosphate phosphatase (n-C14:0), EC 3.1.3.27
   H2O + Phosphatidylglycerophosphate didodecanoyl → Phosphate + H+ + Phosphatidylglycerol didodecanoyl  (cytosol)
   Genes: CH92_RS17915

28. diacylglycerol kinase (n-C12:0), EC 2.7.1.107
   ATP + 1,2-Diacyl-sn-glycerol didodecanoyl ⇌ ADP + 1,2-didodecanoyl-sn-glycerol 3-phosphate  (cytosol)
   Genes: CH92_RS03450

29. Phosphatidylglycerol synthase (n-C18:0), EC 2.7.8.5
   Glycerol-3-phosphate + CDP-1,2-dioctadecanoylglycerol ⇌ CMP + Phosphatidylglycerophosphate dioctadecanoyl  (cytosol)
   Genes: CH92_RS10860 and CH92_RS01455

30. phosphatidylglycerol phosphate phosphatase (n-C18:0), EC 3.1.3.27
   H2O + Phosphatidylglycerophosphate dioctadecanoyl → Phosphate + H+ + Phosphatidylglycerol dioctadecanoyl  (cytosol)
   Genes: CH92_RS17915

31. Lysophospholipase L2 (2-acylglycerophosphotidate, n-C16:0), EC 3.1.1.5
   H2O + 2-hexadecanoyl-sn-glycerol 3-phosphate ⇌ 2 H+ + Glycerol-3-phosphate + Palmitate  (cytosol)
   Genes: CH92_RS20640

32. glycerol-3-phosphate acyltransferase (C14:0), EC 2.3.1.15
   Glycerol-3-phosphate + Myristoyl-ACP → ACP + 1-tetradecanoyl-sn-glycerol 3-phosphate  (cytosol)
   Genes: CH92_RS14130 or (CH92_RS06740 and CH92_RS02680)

33. 1-tetradecanoyl-sn-glycerol 3-phosphate O-acyltransferase (n-C14:0), EC 2.3.1.51
   H+ + Myristoyl-ACP + 1-tetradecanoyl-sn-glycerol 3-phosphate → ACP + 1,2-ditetradecanoyl-sn-glycerol 3-phosphate  (cytosol)
   Genes: CH92_RS01460 and CH92_RS04925 and CH92_RS00030

34. CDP-diacylglycerol synthetase (n-C14:0), EC 2.7.7.41
   CTP + 1,2-ditetradecanoyl-sn-glycerol 3-phosphate ⇌ PPi + H+ + CDP-1,2-ditetradecanoylglycerol  (cytosol)
   Genes: CH92_RS01465 and CH92_RS06245

35. Phosphatidylserine syntase (n-C14:0), EC 2.7.8.8
   L-Serine + CDP-1,2-ditetradecanoylglycerol → CMP + 2 H+ + phosphatidylserine ditetradecanoyl  (cytosol)
   Genes: CH92_RS16330

36. Phosphatidylserine decarboxylase (n-C14:0), EC 4.1.1.65
   2 H+ + phosphatidylserine ditetradecanoyl ⇌ CO2 + phosphatidylethanolamine ditetradecanoyl  (cytosol)
   Genes: CH92_RS18470

37. Phosphatidylglycerol synthase (n-C14:0), EC 2.7.8.5
   Glycerol-3-phosphate + CDP-1,2-ditetradecanoylglycerol ⇌ CMP + Phosphatidylglycerophosphate ditetradecanoyl  (cytosol)
   Genes: CH92_RS10860 and CH92_RS01455

38. phosphatidylglycerol phosphate phosphatase (n-C14:0), EC 3.1.3.27
   H2O + Phosphatidylglycerophosphate ditetradecanoyl → Phosphate + H+ + Phosphatidylglycerol ditetradecanoyl  (cytosol)
   Genes: CH92_RS17915

39. diacylglycerol kinase (n-C14:0), EC 2.7.1.107
   ATP + 1,2-Diacyl-sn-glycerol ditetradecanoyl ⇌ ADP + 1,2-ditetradecanoyl-sn-glycerol 3-phosphate  (cytosol)
   Genes: CH92_RS03450

40. Lysophospholipase L1 (2-acylglycerophosphotidate, n-C14:0) (periplasm), EC 3.1.1.5
   H2O + 1-tetradecanoyl-sn-glycerol 3-phosphate ⇌ H+ + Glycerol-3-phosphate + Myristic acid  (cytosol)
   Genes: CH92_RS20640

41. glycerol-3-phosphate acyltransferase (C18:1), EC 2.3.1.15
   2 H+ + Glycerol-3-phosphate + Octadecenoyl-ACP → ACP + 1-octadec-11-enoyl-sn-glycerol 3-phosphate  (cytosol)
   Genes: CH92_RS14130 or (CH92_RS06740 and CH92_RS02680)

42. 1-octadec-7-enoyl-sn-glycerol 3-phosphate O-acyltransferase (n-C18:1), EC 2.3.1.51
   H+ + Octadecenoyl-ACP + 1-octadec-11-enoyl-sn-glycerol 3-phosphate → ACP + 1,2-dioctadec-11-enoyl-sn-glycerol 3-phosphate  (cytosol)
   Genes: CH92_RS04925 and CH92_RS01460 and CH92_RS00030

43. diacylglycerol kinase (n-C18:1), EC 2.7.1.107
   ATP + 1,2-Diacyl-sn-glycerol dioctadec-11-enoyl ⇌ ADP + 1,2-dioctadec-11-enoyl-sn-glycerol 3-phosphate  (cytosol)
   Genes: CH92_RS03450

44. CDP-diacylglycerol synthetase (n-C18:1), EC 2.7.7.41
   CTP + 1,2-dioctadec-11-enoyl-sn-glycerol 3-phosphate ⇌ PPi + H+ + CDP-1,2-dioctadec-11-enoylglycerol  (cytosol)
   Genes: CH92_RS01465 and CH92_RS06245

45. Phosphatidylserine syntase (n-C18:1), EC 2.7.8.8
   L-Serine + CDP-1,2-dioctadec-11-enoylglycerol → CMP + 2 H+ + phosphatidylserine dioctadec-11-enoyl  (cytosol)
   Genes: CH92_RS16330

46. Phosphatidylserine decarboxylase (n-C18:1), EC 4.1.1.65
   2 H+ + phosphatidylserine dioctadec-11-enoyl ⇌ CO2 + phosphatidylethanolamine dioctadec-11-enoyl  (cytosol)
   Genes: CH92_RS18470

47. Phosphatidylglycerol synthase (n-C14:1), EC 2.7.8.5
   Glycerol-3-phosphate + CDP-1,2-ditetradec-7-enoylglycerol ⇌ CMP + Phosphatidylglycerophosphate ditetradec-7-enoyl  (cytosol)
   Genes: CH92_RS10860 and CH92_RS01455

48. phosphatidylglycerol phosphate phosphatase (n-C14:1), EC 3.1.3.27
   H2O + Phosphatidylglycerophosphate ditetradec-7-enoyl → Phosphate + H+ + Phosphatidylglycerol ditetradec-7-enoyl  (cytosol)
   Genes: CH92_RS17915

49. Lysophospholipase L2 (2-acylglycerophosphotidate, n-C14:0), EC 3.1.1.5
   H2O + 2-tetradecanoyl-sn-glycerol 3-phosphate ⇌ 2 H+ + Glycerol-3-phosphate + Myristic acid  (cytosol)
   Genes: CH92_RS20640

50. glycerol-3-phosphate acyltransferase (C14:1), EC 2.3.1.15
   2 H+ + Glycerol-3-phosphate + Tetradecenoyl-ACP → ACP + 1-tetradec-7-enoyl-sn-glycerol 3-phosphate  (cytosol)
   Genes: CH92_RS14130 or (CH92_RS06740 and CH92_RS02680)

51. Lysophospholipase L1 (2-acylglycerophosphotidate, n-C14:1) (periplasm), EC 3.1.1.5
   H2O + 1-tetradec-7-enoyl-sn-glycerol 3-phosphate → 2 H+ + Glycerol-3-phosphate + tetradecenoate  (cytosol)
   Genes: CH92_RS20640

52. glycerol-3-phosphate acyltransferase (C16:1), EC 2.3.1.15
   2 H+ + Glycerol-3-phosphate + Hexadecenoyl-ACP → ACP + 1-hexadec-9-enoyl-sn-glycerol 3-phosphate  (cytosol)
   Genes: CH92_RS14130 or (CH92_RS06740 and CH92_RS02680)

53. 1-hexadec-7-enoyl-sn-glycerol 3-phosphate O-acyltransferase (n-C16:1), EC 2.3.1.51
   H+ + Hexadecenoyl-ACP + 1-hexadec-9-enoyl-sn-glycerol 3-phosphate → ACP + 1,2-dihexadec-9-enoyl-sn-glycerol 3-phosphate  (cytosol)
   Genes: CH92_RS01460 and CH92_RS04925 and CH92_RS00030

54. CDP-diacylglycerol synthetase (n-C16:1), EC 2.7.7.41
   CTP + 1,2-dihexadec-9-enoyl-sn-glycerol 3-phosphate ⇌ PPi + H+ + CDP-1,2-dihexadec-9-enoylglycerol  (cytosol)
   Genes: CH92_RS01465 and CH92_RS06245

55. Phosphatidylserine syntase (n-C16:1), EC 2.7.8.8
   L-Serine + CDP-1,2-dihexadec-9-enoylglycerol → CMP + 2 H+ + phosphatidylserine dihexadec-9-enoyl  (cytosol)
   Genes: CH92_RS16330

56. Phosphatidylserine decarboxylase (n-C16:1), EC 4.1.1.65
   2 H+ + phosphatidylserine dihexadec-9-enoyl ⇌ CO2 + phosphatidylethanolamine dihexadec-9enoyl  (cytosol)
   Genes: CH92_RS18470

57. Phosphatidylglycerol synthase (n-C16:1), EC 2.7.8.5
   Glycerol-3-phosphate + CDP-1,2-dihexadec-9-enoylglycerol ⇌ CMP + Phosphatidylglycerophosphate dihexadec-9-enoyl  (cytosol)
   Genes: CH92_RS10860 and CH92_RS01455

58. phosphatidylglycerol phosphate phosphatase (n-C16:1), EC 3.1.3.27
   H2O + Phosphatidylglycerophosphate dihexadec-9-enoyl → Phosphate + H+ + Phosphatidylglycerol dihexadec-9-enoyl  (cytosol)
   Genes: CH92_RS17915

59. diacylglycerol kinase (n-C16:1), EC 2.7.1.107
   ATP + 1,2-Diacyl-sn-glycerol dihexadec-9-enoyl ⇌ ADP + 1,2-dihexadec-9-enoyl-sn-glycerol 3-phosphate  (cytosol)
   Genes: CH92_RS03450

60. Lysophospholipase L1 (2-acylglycerophosphotidate, n-C16:1) (periplasm), EC 3.1.1.5
   H2O + 1-hexadec-9-enoyl-sn-glycerol 3-phosphate ⇌ 2 H+ + Glycerol-3-phosphate + hexadecenoate  (cytosol)
   Genes: CH92_RS20640

61. glycerol-3-phosphate acyltransferase (C16:0), EC 2.3.1.15
   2 H+ + Glycerol-3-phosphate + Palmitoyl-ACP → ACP + 1-hexadecanoyl-sn-glycerol 3-phosphate  (cytosol)
   Genes: CH92_RS14130 or (CH92_RS06740 and CH92_RS02680)

62. 1-hexadecanoyl-sn-glycerol 3-phosphate O-acyltransferase (n-C16:0), EC 2.3.1.51
   H+ + Palmitoyl-ACP + 1-hexadecanoyl-sn-glycerol 3-phosphate → ACP + 1,2-dihexadecanoyl-sn-glycerol 3-phosphate  (cytosol)
   Genes: CH92_RS04925 and CH92_RS01460 and CH92_RS00030

63. diacylglycerol kinase (n-C16:0), EC 2.7.1.107
   ATP + 1,2-Diacyl-sn-glycerol dihexadecanoyl ⇌ ADP + 1,2-dihexadecanoyl-sn-glycerol 3-phosphate  (cytosol)
   Genes: CH92_RS03450

64. CDP-diacylglycerol synthetase (n-C16:0), EC 2.7.7.41
   CTP + 1,2-dihexadecanoyl-sn-glycerol 3-phosphate ⇌ PPi + H+ + CDP-1,2-dihexadecanoylglycerol  (cytosol)
   Genes: CH92_RS01465 and CH92_RS06245

65. Phosphatidylserine syntase (n-C16:0), EC 2.7.8.8
   L-Serine + CDP-1,2-dihexadecanoylglycerol → CMP + 2 H+ + phosphatidylserine dihexadecanoyl  (cytosol)
   Genes: CH92_RS16330

66. Phosphatidylserine decarboxylase (n-C16:0), EC 4.1.1.65
   2 H+ + phosphatidylserine dihexadecanoyl ⇌ CO2 + phosphatidylethanolamine dihexadecanoyl  (cytosol)
   Genes: CH92_RS18470

67. Lysophospholipase L1 (2-acylglycerophosphoglycerol, n-C16:1) (periplasm), EC 3.1.1.5
   H2O + 1-Acyl-sn-glycero-3-phosphoglycerol hexadec-9-enoyl ⇌ H+ + Glycerophosphoglycerol + hexadecenoate  (cytosol)
   Genes: CH92_RS20640

68. Glycerophosphodiester phosphodiesterase (Glycerophosphoglycerol), EC 3.1.4.46
   H2O + Glycerophosphoglycerol → H+ + Glycerol-3-phosphate + Glycerol  (cytosol)
   Genes: CH92_RS19605 and CH92_RS09735 and CH92_RS06620

69. Lysophospholipase L2 (2-acylglycerophosphoglycerol, n-C12:0), EC 3.1.1.5
   H2O + 2-Acyl-sn-glycero-3-phosphoglycerol dodecanoyl ⇌ H+ + ddca + Glycerophosphoglycerol  (cytosol)
   Genes: CH92_RS20640

70. Lysophospholipase L1 (2-acylglycerophosphoethanolamine, n-C12:0) (periplasm), EC 3.1.1.5
   H2O + 1-Acyl-sn-glycero-3-phosphoethanolamine dodecanoyl ⇌ H+ + Glycerophosphoethanolamine + ddca  (cytosol)
   Genes: CH92_RS20640

71. Lysophospholipase L2 (2-acylglycerophosphoethanolamine, n-C18:1), EC 3.1.1.5
   H2O + 2-Acyl-sn-glycero-3-phosphoethanolamine octadec-11-enoyl ⇌ H+ + Glycerophosphoethanolamine + octadecenoate  (cytosol)
   Genes: CH92_RS20640

72. Lysophospholipase L2 (2-acylglycerophosphoethanolamine, n-C14:0), EC 3.1.1.5
   H2O + 2-Acyl-sn-glycero-3-phosphoethanolamine tetradecanoyl ⇌ H+ + Glycerophosphoethanolamine + Myristic acid  (cytosol)
   Genes: CH92_RS20640

73. Lysophospholipase L2 (2-acylglycerophosphoethanolamine, n-C18:0), EC 3.1.1.5
   H2O + 2-Acyl-sn-glycero-3-phosphoethanolamine (n-C18:0) ⇌ H+ + Glycerophosphoethanolamine + ocdca  (cytosol)
   Genes: CH92_RS20640

74. Lysophospholipase L1 (2-acylglycerophosphoethanolamine, n-C14:0) (periplasm), EC 3.1.1.5
   H2O + 1-Acyl-sn-glycero-3-phosphoethanolamine tetradecanoyl ⇌ H+ + Glycerophosphoethanolamine + Myristic acid  (cytosol)
   Genes: CH92_RS20640

75. sn-Glycero-3-phosphoethanolamine glycerophosphohydrolase, EC 3.1.4.2, 3.1.4.46
   H2O + Glycerophosphoethanolamine → H+ + Glycerol-3-phosphate + Aminoethanol  (cytosol)
   Genes: CH92_RS19605 and CH92_RS09735 and CH92_RS06620

76. ethanolamine ammonia-lyase (acetaldehyde-forming), EC 4.3.1.7
   Aminoethanol → NH3 + Acetaldehyde  (cytosol)
   Genes: CH92_RS17715 or CH92_RS17720

77. Lysophospholipase L1 (2-acylglycerophosphoethanolamine, n-C16:0) (periplasm), EC 3.1.1.5
   H2O + 1-Acyl-sn-glycero-3-phosphoethanolamine hexadecanoyl ⇌ H+ + Palmitate + Glycerophosphoethanolamine  (cytosol)
   Genes: CH92_RS20640

78. Lysophospholipase L1 (2-acylglycerophosphoglycerol, n-C16:0) (periplasm), EC 3.1.1.5
   H2O + 1-Acyl-sn-glycero-3-phosphoglycerol hexadecanoyl ⇌ H+ + Palmitate + Glycerophosphoglycerol  (cytosol)
   Genes: CH92_RS20640

79. Lysophospholipase L2 (2-acylglycerophosphoglycerol, n-C16:0), EC 3.1.1.5
   H2O + 2-Acyl-sn-glycero-3-phosphoglycerol hexadecanoyl ⇌ H+ + Palmitate + Glycerophosphoglycerol  (cytosol)
   Genes: CH92_RS20640

80. Lysophospholipase L1 (2-acylglycerophosphoglycerol, n-C18:0) (periplasm), EC 3.1.1.5
   H2O + 1-Acyl-sn-glycero-3-phosphoglycerol octadecanoyl ⇌ H+ + ocdca + Glycerophosphoglycerol  (cytosol)
   Genes: CH92_RS20640

81. Lysophospholipase L2 (2-acylglycerophosphoglycerol, n-C18:0), EC 3.1.1.5
   H2O + 2-Acyl-sn-glycero-3-phosphoglycerol octadecanoyl ⇌ H+ + ocdca + Glycerophosphoglycerol  (cytosol)
   Genes: CH92_RS20640

82. Lysophospholipase L1 (2-acylglycerophosphoglycerol, n-C14:1) (periplasm), EC 3.1.1.5
   H2O + 1-Acyl-sn-glycero-3-phosphoglycerol tetradec-7-enoyl ⇌ H+ + Glycerophosphoglycerol + tetradecenoate  (cytosol)
   Genes: CH92_RS20640

83. Lysophospholipase L2 (2-acylglycerophosphoglycerol, n-C14:0), EC 3.1.1.5
   H2O + 2-Acyl-sn-glycero-3-phosphoglycerol tetradecanoyl ⇌ H+ + Glycerophosphoglycerol + Myristic acid  (cytosol)
   Genes: CH92_RS20640

84. Lysophospholipase L2 (2-acylglycerophosphoglycerol, n-C18:1), EC 3.1.1.5
   H2O + 2-Acyl-sn-glycero-3-phosphoglycerol octadec-11-enoyl ⇌ H+ + Glycerophosphoglycerol + octadecenoate  (cytosol)
   Genes: CH92_RS20640

85. Lysophospholipase L1 (2-acylglycerophosphoglycerol, n-C12:0) (periplasm), EC 3.1.1.5
   H2O + 1-Acyl-sn-glycero-3-phosphoglycerol dodecanoyl ⇌ H+ + ddca + Glycerophosphoglycerol  (cytosol)
   Genes: CH92_RS20640

86. Lysophospholipase L1 (2-acylglycerophosphoglycerol, n-C14:0) (periplasm), EC 3.1.1.5
   H2O + 1-Acyl-sn-glycero-3-phosphoglycerol tetradecanoyl ⇌ H+ + Glycerophosphoglycerol + Myristic acid  (cytosol)
   Genes: CH92_RS20640

87. Lysophospholipase L1 (2-acylglycerophosphoglycerol, n-C18:1) (periplasm), EC 3.1.1.5
   H2O + 1-Acyl-sn-glycero-3-phosphoglycerol octadec-11-enoyl ⇌ H+ + Glycerophosphoglycerol + octadecenoate  (cytosol)
   Genes: CH92_RS20640

88. Lysophospholipase L2 (2-acylglycerophosphoglycerol, n-C16:1), EC 3.1.1.5
   H2O + 2-Acyl-sn-glycero-3-phosphoglycerol hexadec-9-enoyl ⇌ H+ + Glycerophosphoglycerol + hexadecenoate  (cytosol)
   Genes: CH92_RS20640

89. Lysophospholipase L2 (2-acylglycerophosphoethanolamine, n-C16:1), EC 3.1.1.5
   H2O + 2-Acyl-sn-glycero-3-phosphoethanolamine hexadec-9-enoyl ⇌ H+ + Glycerophosphoethanolamine + hexadecenoate  (cytosol)
   Genes: CH92_RS20640

90. Lysophospholipase L1 (2-acylglycerophosphoethanolamine, n-C14:1) (periplasm), EC 3.1.1.5
   H2O + 1-Acyl-sn-glycero-3-phosphoethanolamine tetradec-7-enoyl ⇌ H+ + Glycerophosphoethanolamine + tetradecenoate  (cytosol)
   Genes: CH92_RS20640

91. 1-tetradec-7-enoyl-sn-glycerol 3-phosphate O-acyltransferase (n-C14:1), EC 2.3.1.51
   H+ + Tetradecenoyl-ACP + 1-tetradec-7-enoyl-sn-glycerol 3-phosphate → ACP + 1,2-ditetradec-7-enoyl-sn-glycerol 3-phosphate  (cytosol)
   Genes: CH92_RS04925 and CH92_RS01460 and CH92_RS00030

92. diacylglycerol kinase (n-C14:1), EC 2.7.1.107
   ATP + 1,2-Diacyl-sn-glycerol ditetradec-7-enoyl ⇌ ADP + 1,2-ditetradec-7-enoyl-sn-glycerol 3-phosphate  (cytosol)
   Genes: CH92_RS03450

93. CDP-diacylglycerol synthetase (n-C14:1), EC 2.7.7.41
   CTP + 1,2-ditetradec-7-enoyl-sn-glycerol 3-phosphate ⇌ PPi + H+ + CDP-1,2-ditetradec-7-enoylglycerol  (cytosol)
   Genes: CH92_RS01465 and CH92_RS06245

94. Phosphatidylserine syntase (n-C14:1), EC 2.7.8.8
   L-Serine + CDP-1,2-ditetradec-7-enoylglycerol → CMP + 2 H+ + phosphatidylserine ditetradec-7-enoyl  (cytosol)
   Genes: CH92_RS16330

95. Phosphatidylserine decarboxylase (n-C14:1), EC 4.1.1.65
   2 H+ + phosphatidylserine ditetradec-7-enoyl ⇌ CO2 + phosphatidylethanolamine ditetradec-7-enoyl  (cytosol)
   Genes: CH92_RS18470

96. 1-octadecanoyl-sn-glycerol 3-phosphate O-acyltransferase (n-C18:0), EC 2.3.1.51
   2 H+ + Octadecanoyl-ACP + 1-octadecanoyl-sn-glycerol 3-phosphate → ACP + 1,2-dioctadecanoyl-sn-glycerol 3-phosphate  (cytosol)
   Genes: CH92_RS01460 and CH92_RS04925 and CH92_RS00030

97. CDP-diacylglycerol synthetase (n-C18:0), EC 2.7.7.41
   CTP + 1,2-dioctadecanoyl-sn-glycerol 3-phosphate ⇌ PPi + H+ + CDP-1,2-dioctadecanoylglycerol  (cytosol)
   Genes: CH92_RS01465 and CH92_RS06245

98. Phosphatidylserine syntase (n-C18:0), EC 2.7.8.8
   L-Serine + CDP-1,2-dioctadecanoylglycerol → CMP + 2 H+ + phosphatidylserine dioctadecanoyl  (cytosol)
   Genes: CH92_RS16330

99. Phosphatidylserine decarboxylase (n-C18:0), EC 4.1.1.65
   2 H+ + phosphatidylserine dioctadecanoyl ⇌ CO2 + phosphatidylethanolamine dioctadecanoyl  (cytosol)
   Genes: CH92_RS18470

100. diacylglycerol kinase (n-C18:0), EC 2.7.1.107
   ATP + 1,2-Diacyl-sn-glycerol dioctadecanoyl ⇌ ADP + 1,2-dioctadecanoyl-sn-glycerol 3-phosphate  (cytosol)
   Genes: CH92_RS03450

101. sn-Glycero-3-phosphocholine glycerophosphohydrolase, EC 3.1.4.2, 3.1.4.46
   H2O + Glycerophosphocholine → H+ + Glycerol-3-phosphate + Choline  (cytosol)
   Genes: CH92_RS19605 and CH92_RS09735 and CH92_RS06620

102. Lysophospholipase L2 (2-acylglycerophosphoglycerol, n-C14:1), EC 3.1.1.5
   H2O + 2-Acyl-sn-glycero-3-phosphoglycerol tetradec-7-enoyl → H+ + Glycerophosphoglycerol + tetradecenoate  (cytosol)
   Genes: CH92_RS20640

103. Lysophospholipase L2 (2-acylglycerophosphoethanolamine, n-C14:1), EC 3.1.1.5
   H2O + 2-Acyl-sn-glycero-3-phosphoethanolamine tetradec-7-enoyl → H+ + Glycerophosphoethanolamine + tetradecenoate  (cytosol)
   Genes: CH92_RS20640

104. Lysophospholipase L1 (2-acylglycerophosphoethanolamine, n-C18:0) (periplasm), EC 3.1.1.5
   H2O + H+ + L-2-Lysophosphatidylethanolamine → Glycerophosphoethanolamine + ocdca  (cytosol)
   Genes: CH92_RS20640

105. Lysophospholipase L2 (2-acylglycerophosphotidate, n-C14:1), EC 3.1.1.5
   H2O + 2-tetradec-7-enoyl-sn-glycerol 3-phosphate → 2 H+ + Glycerol-3-phosphate + tetradecenoate  (cytosol)
   Genes: CH92_RS20640